beta-Alanine metabolism in Veillonella dispar ATCC 17748
Subsystem of . (ModelSEED/MicrobiomeNotebooks), a genome-scale metabolic model of Veillonella dispar ATCC 17748. It holds 3 reactions and 3 genes.
The model file names no subsystems; reactions are grouped by the subsystem or pathway that their identifiers have in BiGG, VMH, KEGG or MetaCyc, so a group may be only a fragment of its pathway.

1. L-aspartate 1-carboxy-lyase (beta-alanine-forming) (rxn00346_c0), EC 4.1.1.11, 4.1.1.15
   L-Aspartate + H+ → CO2 + beta-Alanine  (cytosol)
   Genes: NBPJEL_05005

2. 3-aminopropanal:NAD+ oxidoreductase (rxn00653_c0), EC 1.2.1.-, 1.2.1.19, 1.2.1.3
   NADH + 2 H+ + beta-Alanine ⇌ H2O + NAD + 3-Aminopropanal  (cytosol)
   Genes: NBPJEL_07385

3. (R)-Pantoate:beta-alanine ligase (AMP-forming) (rxn01791_c0), EC 6.3.2.1
   ATP + beta-Alanine + Pantoate → PPi + AMP + 2 H+ + PAN  (cytosol)
   Genes: NBPJEL_05000

Genes: NBPJEL_05005, NBPJEL_07385, NBPJEL_05000